AGORA2 Escherichia coli PA10: Urea cycle
Organism: Escherichia coli PA10
7 reactions and 10 genes.

- Acetyl-CoA + L-glutamate → N-acetyl-L-glutamate(2-) + Coenzyme A + proton in the cytosol. N-acetylglutamate synthase (EC 2.3.1.1), encoded by 1005494.3.3721_1.peg.
- N(2)-acetyl-L-ornithine + Water ⇌ Acetate + Ornithine in the cytosol. Acetylornithine deacetylase, reversible (EC 3.5.1.14, 3.5.1.16), encoded by 1005494.3.1846.peg or 1005494.3.2345_10.peg or 1005494.3.3553.peg or 1005494.3.4264.peg.
- Carbamoyl phosphate + Ornithine ⇌ L-citrulline + proton + hydrogenphosphate in the cytosol. ornithine carbamoyltransferase (EC 2.1.3.3), encoded by 1005494.3.5278_21.peg.
- proton + Ornithine → Carbon dioxide + Putrescine in the cytosol. Ornithine Decarboxylase (EC 4.1.1.17), encoded by ECPA10_RS04480 or ECPA10_RS21630.
- S-Adenosylmethioninamine + Putrescine → 5-Methylthioadenosine + proton + Spermidine in the cytosol. Spermidine Synthase (EC 2.5.1.16), encoded by ECPA10_RS00990.
- 2-acetamido-5-oxopentanoate + Nicotinamide adenine dinucleotide phosphate + hydrogenphosphate ⇌ N-acetyl-L-gamma-glutamyl phosphate(3-) + proton + Nicotinamide adenine dinucleotide phosphate - reduced in the cytosol. N-acetyl-g-glutamyl-phosphate reductase (EC 1.2.1.38), encoded by 1005494.3.4959.peg.
- L-Glutamate 5-semialdehyde → 1-Pyrroline-5-carboxylate + Water + proton in the cytosol. L-Glutamate 5-Semialdehyde Dehydratase (Spontaneous), no gene assigned.

Genes: 1005494.3.3721_1.peg, 1005494.3.1846.peg, 1005494.3.2345_10.peg, 1005494.3.3553.peg, 1005494.3.4264.peg, 1005494.3.4959.peg, 1005494.3.5278_21.peg, ECPA10_RS04480, ECPA10_RS21630, ECPA10_RS00990